Bacteroides ovatus SD CC 2a (cgj-tang/MAMBO_MCMC_run): Glycerophospholipid metabolism
Organism: Bacteroides xylanisolvens SD CC 2a
106 reactions and 23 genes.
The model file names no subsystems; reactions are grouped by the subsystem or pathway that their identifiers have in BiGG, VMH, KEGG or MetaCyc, so a group may be only a fragment of its pathway.

1. 1-tetradecanoyl-sn-glycerol 3-phosphate O-acyltransferase (n-C12:0), EC 2.3.1.51
   1-acyl-sn-glycerol 3-phosphate(2-) + Dodecanoyl-ACP (n-C12:0ACP) => acyl carrier protein + 1,2-didodecanoyl-sn-glycerol 3-phosphate  (cytosol)
   Genes: 0000000.0.peg.3581 [g45] and 0000000.0.peg.3838 [g46]

2. 2-methylbutanoyl-CoA[acyl-carrier-protein] transferase, EC 2.3.1.180
   2-methylbutanoyl-CoA(4-) + acyl carrier protein <=> 2-methylbutanoyl-ACP,2-methylbutyryl-ACP + CoA  (cytosol)
   Genes: 0000000.0.peg.4040 [g5]

3. 14-methyl-hexa-decanoyl-ACP[acyl-carrier-protein] transferase, EC 2.3.1.180
   14-methyl-hexa-decanoyl-ACP + CoA <=> acyl carrier protein + fa12coa,Anteiso-C17:0 CoA Anteisoheptadecanoyl-CoA  (cytosol)
   Genes: 0000000.0.peg.4040 [g5]

4. 12-methyl-tetra-decanoyl-ACP[acyl-carrier-protein] transferase, EC 2.3.1.180
   12-methyl-tetra-decanoyl-ACP + CoA <=> acyl carrier protein + fa4coa,Anteiso-C15:0 CoA Anteisopentadecanoyl-CoA  (cytosol)
   Genes: 0000000.0.peg.4040 [g5]

5. 2-methylpropionyl-CoA[acyl-carrier-protein] transferase, EC 2.3.1.180
   acyl carrier protein + isobutyryl-CoA(4-) <=> 2-methylpropionyl-ACP,isobutyryl-ACP + CoA  (cytosol)
   Genes: 0000000.0.peg.4040 [g5]

6. 14-methyl-pentadecanoyl-ACP[acyl-carrier-protein] transferase, EC 2.3.1.180
   14-methyl-pentadecanoyl-ACP + CoA <=> acyl carrier protein + fa6coa,Iso-C16:0 CoA Isohexadecanoyl-CoA  (cytosol)
   Genes: 0000000.0.peg.4040 [g5]

7. 15-methyl-hexa-decanoyl-ACP[acyl-carrier-protein] transferase, EC 2.3.1.180
   15-methyl-hexa-decanoyl-ACP + CoA <=> acyl carrier protein + fa11coa, Iso-C17:0 CoA Isoheptadecanoyl-CoA  (cytosol)
   Genes: 0000000.0.peg.4040 [g5]

8. 13-methyl-tetra-decanoyl-ACP[acyl-carrier-protein] transferase, EC 2.3.1.180
   13-methyl-tetra-decanoyl-ACP + CoA <=> acyl carrier protein + fa3coa,Iso-C15:0 CoA Isopentadecanoyl-CoA  (cytosol)
   Genes: 0000000.0.peg.4040 [g5]

9. 12-methyl-tridecanoyl-ACP[acyl-carrier-protein] transferase, EC 2.3.1.180
   12-methyl-tridecanoyl-ACP + CoA <=> acyl carrier protein + fa1coa,Iso-C14:0 CoA Isotetradecanoyl-CoA  (cytosol)
   Genes: 0000000.0.peg.4040 [g5]

10. 3-methylbutanoyl-CoA[acyl-carrier-protein] transferase, EC 2.3.1.180
   acyl carrier protein + Isovaleryl-CoA <=> 3-methylbutanoyl-ACP,isovaleryl-ACP + CoA  (cytosol)
   Genes: 0000000.0.peg.4040 [g5]

11. hexadecanoyl-ACP[acyl-carrier-protein] transferase, EC 2.3.1.180
   CoA + Palmitoyl-ACP (n-C16:0ACP) <=> acyl carrier protein + Palmitoyl-CoA (n-C16:0CoA)  (cytosol)
   Genes: 0000000.0.peg.4040 [g5]

12. stearyl-ACP[acyl-carrier-protein] transferase, EC 2.3.1.180
   CoA + Octadecanoyl-ACP (n-C18:0ACP) <=> acyl carrier protein + Stearoyl-CoA (n-C18:0CoA)  (cytosol)
   Genes: 0000000.0.peg.4040 [g5]

13. tetradecanoyl-ACP[acyl-carrier-protein] transferase, EC 2.3.1.180
   CoA + Myristoyl-ACP (n-C14:0ACP) <=> acyl carrier protein + Tetradecanoyl-CoA (n-C14:0CoA)  (cytosol)
   Genes: 0000000.0.peg.4040 [g5]

14. myristoyl-1-acylglycerol-3-phosphate O-acyltransferase, EC 2.3.1.51
   1-tetradecanoyl-sn-glycerol 3-phosphate + Tetradecanoyl-CoA (n-C14:0CoA) => CoA + 1,2-ditetradecanoyl-sn-glycerol 3-phosphate  (cytosol)
   Genes: 0000000.0.peg.3581 [g45] and 0000000.0.peg.3838 [g46]

15. CDP-diacylglycerol synthetase (n-C14:0), EC 2.7.7.41
   CTP + H+ + 1,2-ditetradecanoyl-sn-glycerol 3-phosphate => CDP-1,2-ditetradecanoylglycerol + Diphosphate  (cytosol)
   Genes: 0000000.0.peg.2766 [g225] or 0000000.0.peg.3839 [g226]

16. Phosphatidylglycerol synthase (n-C14:0), EC 2.7.8.5
   CDP-1,2-ditetradecanoylglycerol + Glycerol 3-phosphate => CMP + H+ + Phosphatidylglycerophosphate (ditetradecanoyl, n-C14:0)  (cytosol)
   Genes: 0000000.0.peg.1231 [g620] or 0000000.0.peg.1888 [g621]

17. phosphatidylglycerol phosphate phosphatase (n-C14:0), EC 3.1.3.27
   H2O + Phosphatidylglycerophosphate (ditetradecanoyl, n-C14:0) => Phosphatidylglycerol (ditetradecanoyl, n-C14:0) + phosphate  (cytosol)
   Genes: 0000000.0.peg.1890 [g619]

18. myristoyl-cardiolipin synthase, EC 2.7.8.-
   2 Phosphatidylglycerol (ditetradecanoyl, n-C14:0) <=> cardiolipin (tetratetradecanoyl, n-C14:0) + Glycerol  (cytosol)
   Genes: 0000000.0.peg.1743 [g201] or 0000000.0.peg.2251 [g202]

19. palmitoyl-cardiolipin synthase, EC 2.7.8.-
   2 Phosphatidylglycerol (dihexadecanoyl, n-C16:0) <=> cardiolipin (tetrahexadecanoyl, n-C16:0) + Glycerol  (cytosol)
   Genes: 0000000.0.peg.1743 [g201] or 0000000.0.peg.2251 [g202]

20. stearoyl-cardiolipin synthase, EC 2.7.8.-
   2 Phosphatidylglycerol (dioctadecanoyl, n-C18:0) <=> cardiolipin (tetraoctadecanoyl, n-C18:0) + Glycerol  (cytosol)
   Genes: 0000000.0.peg.1743 [g201] or 0000000.0.peg.2251 [g202]

21. anteisopentadecanoyl-cardiolipin synthase, EC 2.7.8.-
   2 Phosphatidylglycerol (12-methyl-tetradecanoyl, anteiso-C15) <=> cardiolipin (12-methyl-tetradecanoyl, anteiso-C15) + Glycerol  (cytosol)
   Genes: 0000000.0.peg.1743 [g201] or 0000000.0.peg.2251 [g202]

22. anteisoheptadecanoyl-cardiolipin synthase, EC 2.7.8.-
   2 Phosphatidylglycerol (14-methyl-hexadecanoyl, anteiso-C17) <=> cardiolipin (14-methyl-hexadecanoyl, anteiso-C17) + Glycerol  (cytosol)
   Genes: 0000000.0.peg.1743 [g201] or 0000000.0.peg.2251 [g202]

23. isotetradecanoyl-cardiolipin synthase, EC 2.7.8.-
   2 Phosphatidylglycerol (12-methyltridecanoyl, iso-C14) <=> cardiolipin (12-methyl-tridecanoyl, iso-C14) + Glycerol  (cytosol)
   Genes: 0000000.0.peg.1743 [g201] or 0000000.0.peg.2251 [g202]

24. isopentadecanoyl-cardiolipin synthase, EC 2.7.8.-
   2 Phosphatidylglycerol (13-methyltetradecanoyl, iso-C15) <=> cardiolipin (13-methyl-tetradecanoyl, iso-C15) + Glycerol  (cytosol)
   Genes: 0000000.0.peg.1743 [g201] or 0000000.0.peg.2251 [g202]

25. isohexadecanoyl-cardiolipin synthase, EC 2.7.8.-
   2 Phosphatidylglycerol (14-methylpentadecanoyl, iso-C16) <=> cardiolipin (14-methyl-pentadecanoyl, iso-C16) + Glycerol  (cytosol)
   Genes: 0000000.0.peg.1743 [g201] or 0000000.0.peg.2251 [g202]

26. isoheptadecanoyl-cardiolipin synthase, EC 2.7.8.-
   2 Phosphatidylglycerol (15-methyl-hexadecanoyl, iso-C17) <=> cardiolipin (15-methyl-hexadecanoyl, iso-C17) + Glycerol  (cytosol)
   Genes: 0000000.0.peg.1743 [g201] or 0000000.0.peg.2251 [g202]

27. Phosphatidylserine syntase (n-C14:0), EC 2.7.8.8
   CDP-1,2-ditetradecanoylglycerol + L-serine => CMP + H+ + phosphatidylserine (ditetradecanoyl, n-C14:0)  (cytosol)
   Genes: 0000000.0.peg.3963 [g659]

28. Phosphatidylserine decarboxylase (n-C14:0), EC 4.1.1.65
   H+ + phosphatidylserine (ditetradecanoyl, n-C14:0) => CO2 + phosphatidylethanolamine (ditetradecanoyl, n-C14:0)  (cytosol)
   Genes: 0000000.0.peg.3962 [g656]

29. stearoyl-1-acylglycerol-3-phosphate O-acyltransferase, EC 2.3.1.51
   1-octadecanoyl-sn-glycerol 3-phosphate + Stearoyl-CoA (n-C18:0CoA) => CoA + 1,2-dioctadecanoyl-sn-glycerol 3-phosphate  (cytosol)
   Genes: 0000000.0.peg.3581 [g45] and 0000000.0.peg.3838 [g46]

30. CDP-diacylglycerol synthetase (n-C18:0), EC 2.7.7.41
   CTP + H+ + 1,2-dioctadecanoyl-sn-glycerol 3-phosphate => CDP-1,2-dioctadecanoylglycerol + Diphosphate  (cytosol)
   Genes: 0000000.0.peg.2766 [g225] or 0000000.0.peg.3839 [g226]

31. Phosphatidylglycerol synthase (n-C18:0), EC 2.7.8.5
   CDP-1,2-dioctadecanoylglycerol + Glycerol 3-phosphate => CMP + H+ + Phosphatidylglycerophosphate (dioctadecanoyl, n-C18:0)  (cytosol)
   Genes: 0000000.0.peg.1231 [g620] or 0000000.0.peg.1888 [g621]

32. phosphatidylglycerol phosphate phosphatase (n-C18:0), EC 3.1.3.27
   H2O + Phosphatidylglycerophosphate (dioctadecanoyl, n-C18:0) => Phosphatidylglycerol (dioctadecanoyl, n-C18:0) + phosphate  (cytosol)
   Genes: 0000000.0.peg.1890 [g619]

33. Phosphatidylserine syntase (n-C18:0), EC 2.7.8.8
   CDP-1,2-dioctadecanoylglycerol + L-serine => CMP + H+ + phosphatidylserine (dioctadecanoyl, n-C18:0)  (cytosol)
   Genes: 0000000.0.peg.3963 [g659]

34. Phosphatidylserine decarboxylase (n-C18:0), EC 4.1.1.65
   H+ + phosphatidylserine (dioctadecanoyl, n-C18:0) => CO2 + phosphatidylethanolamine (dioctadecanoyl, n-C18:0)  (cytosol)
   Genes: 0000000.0.peg.3962 [g656]

35. palmitoyl-1-acylglycerol-3-phosphate O-acyltransferase, EC 2.3.1.51
   1-hexadecanoyl-sn-glycerol 3-phosphate + Palmitoyl-CoA (n-C16:0CoA) => CoA + 1,2-dihexadecanoyl-sn-glycerol 3-phosphate  (cytosol)
   Genes: 0000000.0.peg.3581 [g45] and 0000000.0.peg.3838 [g46]

36. CDP-diacylglycerol synthetase (n-C16:0), EC 2.7.7.41
   CTP + H+ + 1,2-dihexadecanoyl-sn-glycerol 3-phosphate => CDP-1,2-dihexadecanoylglycerol + Diphosphate  (cytosol)
   Genes: 0000000.0.peg.2766 [g225] or 0000000.0.peg.3839 [g226]

37. Phosphatidylglycerol synthase (n-C16:0), EC 2.7.8.5
   CDP-1,2-dihexadecanoylglycerol + Glycerol 3-phosphate => CMP + H+ + Phosphatidylglycerophosphate (dihexadecanoyl, n-C16:0)  (cytosol)
   Genes: 0000000.0.peg.1231 [g620] or 0000000.0.peg.1888 [g621]

38. phosphatidylglycerol phosphate phosphatase (n-C16:0), EC 3.1.3.27
   H2O + Phosphatidylglycerophosphate (dihexadecanoyl, n-C16:0) => Phosphatidylglycerol (dihexadecanoyl, n-C16:0) + phosphate  (cytosol)
   Genes: 0000000.0.peg.1890 [g619]

39. Phosphatidylserine syntase (n-C16:0), EC 2.7.8.8
   CDP-1,2-dihexadecanoylglycerol + L-serine => CMP + H+ + phosphatidylserine (dihexadecanoyl, n-C16:0)  (cytosol)
   Genes: 0000000.0.peg.3963 [g659]

40. Phosphatidylserine decarboxylase (n-C16:0), EC 4.1.1.65
   H+ + phosphatidylserine (dihexadecanoyl, n-C16:0) => CO2 + phosphatidylethanolamine (dihexadecanoyl, n-C16:0)  (cytosol)
   Genes: 0000000.0.peg.3962 [g656]

41. isotetradecanoyl-1-acylglycerol-3-phosphate O-acyltransferase, EC 2.3.1.51
   1-isotetradecanoyl-sn-glycerol 3-phosphate (12-methyl-tridecanoyl, iso-C14) + fa1coa,Iso-C14:0 CoA Isotetradecanoyl-CoA => CoA + H+ + 1,2-diisotetradecanoyl-sn-glycerol 3-phosphate (12-methyl-tridecanoyl, iso-C14)  (cytosol)
   Genes: 0000000.0.peg.3581 [g45] and 0000000.0.peg.3838 [g46]

42. isotetradecanoyl-phosphatidate cytidylyltransferase, EC 2.7.7.41
   CTP + H+ + 1,2-diisotetradecanoyl-sn-glycerol 3-phosphate (12-methyl-tridecanoyl, iso-C14) => CDP-1,2-diisotetradecanoylglycerol (12-methyl-tridecanoyl, iso-C14) + Diphosphate  (cytosol)
   Genes: 0000000.0.peg.2766 [g225] or 0000000.0.peg.3839 [g226]

43. isotetradecanoyl-CDPdiacylglycerolsn-glycerol-3-phosphate 3-phosphatidyltransferase, EC 2.7.8.5
   CDP-1,2-diisotetradecanoylglycerol (12-methyl-tridecanoyl, iso-C14) + Glycerol 3-phosphate => CMP + H+ + Phosphatidylglycerophosphate (12-methyltridecanoyl, iso-C14)  (cytosol)
   Genes: 0000000.0.peg.1231 [g620] or 0000000.0.peg.1888 [g621]

44. isotetradecanoyl-Phosphatidylglycerophosphate phosphohydrolase, EC 3.1.3.27
   H2O + Phosphatidylglycerophosphate (12-methyltridecanoyl, iso-C14) => Phosphatidylglycerol (12-methyltridecanoyl, iso-C14) + phosphate  (cytosol)
   Genes: 0000000.0.peg.1890 [g619]

45. isotetradecanoyl-CDPdiacylglycerol-serine O-phosphatidyltransferase, EC 2.7.8.8
   CDP-1,2-diisotetradecanoylglycerol (12-methyl-tridecanoyl, iso-C14) + L-serine => CMP + H+ + Phosphatidylserine (12-methyl-tridecanoyl, iso-C14)  (cytosol)
   Genes: 0000000.0.peg.3963 [g659]

46. isotetradecanoyl-phosphatidylserine decarboxylase, EC 4.1.1.65
   H+ + Phosphatidylserine (12-methyl-tridecanoyl, iso-C14) => CO2 + Phosphatidylethanolamine (12-methyl-tridecanoyl, iso-C14)  (cytosol)
   Genes: 0000000.0.peg.3962 [g656]

47. isopentadecanoyl-1-acylglycerol-3-phosphate O-acyltransferase, EC 2.3.1.51
   1-isopentadecanoyl-sn-glycerol 3-phosphate (13-methyl-tetradecanoyl, iso-C15) + fa3coa,Iso-C15:0 CoA Isopentadecanoyl-CoA => CoA + H+ + 1,2-diisopentadecanoyl-sn-glycerol 3-phosphate (13-methyl-tetradecanoyl, iso-C15)  (cytosol)
   Genes: 0000000.0.peg.3581 [g45] and 0000000.0.peg.3838 [g46]

48. isopentadecanoyl-phosphatidate cytidylyltransferase, EC 2.7.7.41
   CTP + H+ + 1,2-diisopentadecanoyl-sn-glycerol 3-phosphate (13-methyl-tetradecanoyl, iso-C15) => CDP-1,2-diisopentadecanoylglycerol (13-methyl-tetradecanoyl, iso-C15) + Diphosphate  (cytosol)
   Genes: 0000000.0.peg.2766 [g225] or 0000000.0.peg.3839 [g226]

49. isopentadecanoyl-CDPdiacylglycerolsn-glycerol-3-phosphate 3-phosphatidyltransferase, EC 2.7.8.5
   CDP-1,2-diisopentadecanoylglycerol (13-methyl-tetradecanoyl, iso-C15) + Glycerol 3-phosphate => CMP + H+ + Phosphatidylglycerophosphate (13-methyltetradecanoyl, iso-C15)  (cytosol)
   Genes: 0000000.0.peg.1231 [g620] or 0000000.0.peg.1888 [g621]

50. isopentadecanoyl-Phosphatidylglycerophosphate phosphohydrolase, EC 3.1.3.27
   H2O + Phosphatidylglycerophosphate (13-methyltetradecanoyl, iso-C15) => Phosphatidylglycerol (13-methyltetradecanoyl, iso-C15) + phosphate  (cytosol)
   Genes: 0000000.0.peg.1890 [g619]

51. isopentadecanoyl-CDPdiacylglycerol-serine O-phosphatidyltransferase, EC 2.7.8.8
   CDP-1,2-diisopentadecanoylglycerol (13-methyl-tetradecanoyl, iso-C15) + L-serine => CMP + H+ + Phosphatidylserine (13-methyl-tetradecanoyl, iso-C15)  (cytosol)
   Genes: 0000000.0.peg.3963 [g659]

52. isopentadecanoyl-phosphatidylserine decarboxylase, EC 4.1.1.65
   H+ + Phosphatidylserine (13-methyl-tetradecanoyl, iso-C15) => CO2 + Phosphatidylethanolamine (13-methyl-tetradecanoyl, iso-C15)  (cytosol)
   Genes: 0000000.0.peg.3962 [g656]

53. isoheptadecanoyl-1-acylglycerol-3-phosphate O-acyltransferase, EC 2.3.1.51
   1-isoheptadecanoyl-sn-glycerol 3-phosphate (15-methyl-hexadecanoyl, iso-C17) + fa11coa, Iso-C17:0 CoA Isoheptadecanoyl-CoA => CoA + 1,2-diisoheptadecanoyl-sn-glycerol 3-phosphate (15-methyl-hexadecanoyl, iso-C17)  (cytosol)
   Genes: 0000000.0.peg.3581 [g45] and 0000000.0.peg.3838 [g46]

54. isoheptadecanoyl-phosphatidate cytidylyltransferase, EC 2.7.7.41
   CTP + H+ + 1,2-diisoheptadecanoyl-sn-glycerol 3-phosphate (15-methyl-hexadecanoyl, iso-C17) => CDP-1,2-diisoheptadecanoylglycerol (15-methyl-hexadecanoyl, iso-C17) + Diphosphate  (cytosol)
   Genes: 0000000.0.peg.2766 [g225] or 0000000.0.peg.3839 [g226]

55. isoheptadecanoyl-CDPdiacylglycerolsn-glycerol-3-phosphate 3-phosphatidyltransferase, EC 2.7.8.5
   CDP-1,2-diisoheptadecanoylglycerol (15-methyl-hexadecanoyl, iso-C17) + Glycerol 3-phosphate => CMP + H+ + Phosphatidylglycerophosphate (15-methyl-hexadecanoyl, iso-C17)  (cytosol)
   Genes: 0000000.0.peg.1231 [g620] or 0000000.0.peg.1888 [g621]

56. isoheptadecanoyl-Phosphatidylglycerophosphate phosphohydrolase, EC 3.1.3.27
   H2O + Phosphatidylglycerophosphate (15-methyl-hexadecanoyl, iso-C17) => Phosphatidylglycerol (15-methyl-hexadecanoyl, iso-C17) + phosphate  (cytosol)
   Genes: 0000000.0.peg.1890 [g619]

57. isoheptadecanoyl-CDPdiacylglycerol-serine O-phosphatidyltransferase, EC 2.7.8.8
   CDP-1,2-diisoheptadecanoylglycerol (15-methyl-hexadecanoyl, iso-C17) + L-serine => CMP + H+ + Phosphatidylserine (15-methyl-hexadecanoyl, iso-C17)  (cytosol)
   Genes: 0000000.0.peg.3963 [g659]

58. isoheptadecanoyl-phosphatidylserine decarboxylase, EC 4.1.1.65
   H+ + Phosphatidylserine (15-methyl-hexadecanoyl, iso-C17) => CO2 + Phosphatidylethanolamine (15-methyl-hexadecanoyl, iso-C17)  (cytosol)
   Genes: 0000000.0.peg.3962 [g656]

59. isohexadecanoyl-1-acylglycerol-3-phosphate O-acyltransferase, EC 2.3.1.51
   1-isohexadecanoyl-sn-glycerol 3-phosphate (14-methyl-pentadecanoyl, iso-C16) + fa6coa,Iso-C16:0 CoA Isohexadecanoyl-CoA => CoA + H+ + 1,2-diisohexadecanoyl-sn-glycerol 3-phosphate (14-methyl-pentadecanoyl, iso-C16)  (cytosol)
   Genes: 0000000.0.peg.3581 [g45] and 0000000.0.peg.3838 [g46]

60. isohexadecanoyl-phosphatidate cytidylyltransferase, EC 2.7.7.41
   CTP + H+ + 1,2-diisohexadecanoyl-sn-glycerol 3-phosphate (14-methyl-pentadecanoyl, iso-C16) => CDP-1,2-diisohexadecanoylglycerol (14-methyl-pentadecanoyl, iso-C16) + Diphosphate  (cytosol)
   Genes: 0000000.0.peg.2766 [g225] or 0000000.0.peg.3839 [g226]

61. isohexadecanoyl-CDPdiacylglycerolsn-glycerol-3-phosphate 3-phosphatidyltransferase, EC 2.7.8.5
   CDP-1,2-diisohexadecanoylglycerol (14-methyl-pentadecanoyl, iso-C16) + Glycerol 3-phosphate => CMP + H+ + Phosphatidylglycerophosphate (14-methylpentadecanoyl, iso-C16)  (cytosol)
   Genes: 0000000.0.peg.1231 [g620] or 0000000.0.peg.1888 [g621]

62. isohexadecanoyl-Phosphatidylglycerophosphate phosphohydrolase, EC 3.1.3.27
   H2O + Phosphatidylglycerophosphate (14-methylpentadecanoyl, iso-C16) => Phosphatidylglycerol (14-methylpentadecanoyl, iso-C16) + phosphate  (cytosol)
   Genes: 0000000.0.peg.1890 [g619]

63. isohexadecanoyl-CDPdiacylglycerol-serine O-phosphatidyltransferase, EC 2.7.8.8
   CDP-1,2-diisohexadecanoylglycerol (14-methyl-pentadecanoyl, iso-C16) + L-serine => CMP + H+ + Phosphatidylserine (14-methyl-pentadecanoyl, iso-C16)  (cytosol)
   Genes: 0000000.0.peg.3963 [g659]

64. isohexadecanoyl-phosphatidylserine decarboxylase, EC 4.1.1.65
   H+ + Phosphatidylserine (14-methyl-pentadecanoyl, iso-C16) => CO2 + Phosphatidylethanolamine (14-methyl-pentadecanoyl, iso-C16)  (cytosol)
   Genes: 0000000.0.peg.3962 [g656]

65. anteisopentadecanoyl-1-acylglycerol-3-phosphate O-acyltransferase, EC 2.3.1.51
   1-anteisopentadecanoyl-sn-glycerol 3-phosphate (12-methyl-tetradecanoyl, anteiso-C15) + fa4coa,Anteiso-C15:0 CoA Anteisopentadecanoyl-CoA => CoA + H+ + 1,2-dianteisopentadecanoyl-sn-glycerol 3-phosphate (12-methyl-tetradecanoyl, anteiso-C15)  (cytosol)
   Genes: 0000000.0.peg.3581 [g45] and 0000000.0.peg.3838 [g46]

66. anteisopentadecanoyl-phosphatidate cytidylyltransferase, EC 2.7.7.41
   CTP + H+ + 1,2-dianteisopentadecanoyl-sn-glycerol 3-phosphate (12-methyl-tetradecanoyl, anteiso-C15) => CDP-1,2-dianteisopentadecanoylglycerol (12-methyl-tetradecanoyl, anteiso-C15) + Diphosphate  (cytosol)
   Genes: 0000000.0.peg.2766 [g225] or 0000000.0.peg.3839 [g226]

67. anteisopentadecanoyl-CDPdiacylglycerolsn-glycerol-3-phosphate 3-phosphatidyltransferase, EC 2.7.8.5
   CDP-1,2-dianteisopentadecanoylglycerol (12-methyl-tetradecanoyl, anteiso-C15) + Glycerol 3-phosphate => CMP + H+ + Phosphatidylglycerophosphate (12-methyl-tetradecanoyl, anteiso-C15)  (cytosol)
   Genes: 0000000.0.peg.1231 [g620] or 0000000.0.peg.1888 [g621]

68. anteisopentadecanoyl-Phosphatidylglycerophosphate phosphohydrolase, EC 3.1.3.27
   H2O + Phosphatidylglycerophosphate (12-methyl-tetradecanoyl, anteiso-C15) => Phosphatidylglycerol (12-methyl-tetradecanoyl, anteiso-C15) + phosphate  (cytosol)
   Genes: 0000000.0.peg.1890 [g619]

69. anteisopentadecanoyl-CDPdiacylglycerol-serine O-phosphatidyltransferase, EC 2.7.8.8
   CDP-1,2-dianteisopentadecanoylglycerol (12-methyl-tetradecanoyl, anteiso-C15) + L-serine => CMP + H+ + Phosphatidylserine (12-methyl-tetradecanoyl, anteiso-C15)  (cytosol)
   Genes: 0000000.0.peg.3963 [g659]

70. anteisopentadecanoyl-phosphatidylserine decarboxylase, EC 4.1.1.65
   H+ + Phosphatidylserine (12-methyl-tetradecanoyl, anteiso-C15) => CO2 + Phosphatidylethanolamine (12-methyl-tetradecanoyl, anteiso-C15)  (cytosol)
   Genes: 0000000.0.peg.3962 [g656]

71. anteisoheptadecanoyl-1-acylglycerol-3-phosphate O-acyltransferase, EC 2.3.1.51
   1-anteisoheptadecanoyl-sn-glycerol 3-phosphate (14-methyl-hexadecanoyl, anteiso-C17) + fa12coa,Anteiso-C17:0 CoA Anteisoheptadecanoyl-CoA => CoA + 1,2-dianteisoheptadecanoyl-sn-glycerol 3-phosphate (14-methyl-hexadecanoyl, anteiso-C17)  (cytosol)
   Genes: 0000000.0.peg.3581 [g45] and 0000000.0.peg.3838 [g46]

72. anteisoheptadecanoyl-phosphatidate cytidylyltransferase, EC 2.7.7.41
   CTP + H+ + 1,2-dianteisoheptadecanoyl-sn-glycerol 3-phosphate (14-methyl-hexadecanoyl, anteiso-C17) => CDP-1,2-dianteisoheptadecanoylglycerol (14-methyl-hexadecanoyl, anteiso-C17) + Diphosphate  (cytosol)
   Genes: 0000000.0.peg.2766 [g225] or 0000000.0.peg.3839 [g226]

73. anteisoheptadecanoyl-CDPdiacylglycerolsn-glycerol-3-phosphate 3-phosphatidyltransferase, EC 2.7.8.5
   CDP-1,2-dianteisoheptadecanoylglycerol (14-methyl-hexadecanoyl, anteiso-C17) + Glycerol 3-phosphate => CMP + H+ + Phosphatidylglycerophosphate (14-methyl-hexadecanoyl, anteiso-C17)  (cytosol)
   Genes: 0000000.0.peg.1231 [g620] or 0000000.0.peg.1888 [g621]

74. anteisoheptadecanoyl-Phosphatidylglycerophosphate phosphohydrolase, EC 3.1.3.27
   H2O + Phosphatidylglycerophosphate (14-methyl-hexadecanoyl, anteiso-C17) => Phosphatidylglycerol (14-methyl-hexadecanoyl, anteiso-C17) + phosphate  (cytosol)
   Genes: 0000000.0.peg.1890 [g619]

75. anteisoheptadecanoyl-CDPdiacylglycerol-serine O-phosphatidyltransferase, EC 2.7.8.8
   CDP-1,2-dianteisoheptadecanoylglycerol (14-methyl-hexadecanoyl, anteiso-C17) + L-serine => CMP + H+ + Phosphatidylserine (14-methyl-hexadecanoyl, anteiso-C17)  (cytosol)
   Genes: 0000000.0.peg.3963 [g659]

76. anteisoheptadecanoyl-phosphatidylserine decarboxylase, EC 4.1.1.65
   H+ + Phosphatidylserine (14-methyl-hexadecanoyl, anteiso-C17) => CO2 + Phosphatidylethanolamine (14-methyl-hexadecanoyl, anteiso-C17)  (cytosol)
   Genes: 0000000.0.peg.3962 [g656]

77. CDP-diacylglycerol synthetase (n-C12:0), EC 2.7.7.41
   CTP + H+ + 1,2-didodecanoyl-sn-glycerol 3-phosphate => CDP-1,2-didodecanoylglycerol + Diphosphate  (cytosol)
   Genes: 0000000.0.peg.2766 [g225] or 0000000.0.peg.3839 [g226]

78. Phosphatidylglycerol synthase (n-C12:0), EC 2.7.8.5
   CDP-1,2-didodecanoylglycerol + Glycerol 3-phosphate => CMP + H+ + Phosphatidylglycerophosphate (didodecanoyl, n-C12:0)  (cytosol)
   Genes: 0000000.0.peg.1231 [g620] or 0000000.0.peg.1888 [g621]

79. phosphatidylglycerol phosphate phosphatase (n-C14:0), EC 3.1.3.27
   H2O + Phosphatidylglycerophosphate (didodecanoyl, n-C12:0) => Phosphatidylglycerol (didodecanoyl, n-C12:0) + phosphate  (cytosol)
   Genes: 0000000.0.peg.1890 [g619]

80. Phosphatidylserine syntase (n-C12:0), EC 2.7.8.8
   CDP-1,2-didodecanoylglycerol + L-serine => CMP + H+ + phosphatidylserine (didodecanoyl, n-C12:0)  (cytosol)
   Genes: 0000000.0.peg.3963 [g659]

81. Phosphatidylserine decarboxylase (n-C12:0), EC 4.1.1.65
   H+ + phosphatidylserine (didodecanoyl, n-C12:0) => CO2 + phosphatidylethanolamine (didodecanoyl, n-C12:0)  (cytosol)
   Genes: 0000000.0.peg.3962 [g656]

82. 1-tetradecanoyl-sn-glycerol 3-phosphate O-acyltransferase (n-C14:0), EC 2.3.1.51
   1-tetradecanoyl-sn-glycerol 3-phosphate + Myristoyl-ACP (n-C14:0ACP) => acyl carrier protein + 1,2-ditetradecanoyl-sn-glycerol 3-phosphate  (cytosol)
   Genes: 0000000.0.peg.3581 [g45] and 0000000.0.peg.3838 [g46]

83. 1-tetradec-7-enoyl-sn-glycerol 3-phosphate O-acyltransferase (n-C14:1), EC 2.3.1.51
   1-tetradec-7-enoyl-sn-glycerol 3-phosphate + cis-tetradec-7-enoyl-[acyl-carrier protein] (n-C14:1) => acyl carrier protein + 1,2-ditetradec-7-enoyl-sn-glycerol 3-phosphate  (cytosol)
   Genes: 0000000.0.peg.3581 [g45] and 0000000.0.peg.3838 [g46]

84. CDP-diacylglycerol synthetase (n-C14:1), EC 2.7.7.41
   CTP + H+ + 1,2-ditetradec-7-enoyl-sn-glycerol 3-phosphate => CDP-1,2-ditetradec-7-enoylglycerol + Diphosphate  (cytosol)
   Genes: 0000000.0.peg.2766 [g225] or 0000000.0.peg.3839 [g226]

85. Phosphatidylglycerol synthase (n-C14:1), EC 2.7.8.5
   CDP-1,2-ditetradec-7-enoylglycerol + Glycerol 3-phosphate => CMP + H+ + Phosphatidylglycerophosphate (ditetradec-7-enoyl, n-C14:1)  (cytosol)
   Genes: 0000000.0.peg.1231 [g620] or 0000000.0.peg.1888 [g621]

86. phosphatidylglycerol phosphate phosphatase (n-C14:1), EC 3.1.3.27
   H2O + Phosphatidylglycerophosphate (ditetradec-7-enoyl, n-C14:1) => Phosphatidylglycerol (ditetradec-7-enoyl, n-C14:1) + phosphate  (cytosol)
   Genes: 0000000.0.peg.1890 [g619]

87. Phosphatidylserine syntase (n-C14:1), EC 2.7.8.8
   CDP-1,2-ditetradec-7-enoylglycerol + L-serine => CMP + H+ + phosphatidylserine (ditetradec-7-enoyl, n-C14:1)  (cytosol)
   Genes: 0000000.0.peg.3963 [g659]

88. Phosphatidylserine decarboxylase (n-C14:1), EC 4.1.1.65
   H+ + phosphatidylserine (ditetradec-7-enoyl, n-C14:1) => CO2 + phosphatidylethanolamine (ditetradec-7-enoyl, n-C14:1)  (cytosol)
   Genes: 0000000.0.peg.3962 [g656]

89. 1-hexadecanoyl-sn-glycerol 3-phosphate O-acyltransferase (n-C16:0), EC 2.3.1.51
   1-hexadecanoyl-sn-glycerol 3-phosphate + Palmitoyl-ACP (n-C16:0ACP) => acyl carrier protein + 1,2-dihexadecanoyl-sn-glycerol 3-phosphate  (cytosol)
   Genes: 0000000.0.peg.3581 [g45] and 0000000.0.peg.3838 [g46]

90. 1-hexadec-7-enoyl-sn-glycerol 3-phosphate O-acyltransferase (n-C16:1), EC 2.3.1.51
   1-hexadec-9-enoyl-sn-glycerol 3-phosphate + cis-hexadec-9-enoyl-[acyl-carrier protein] (n-C16:1) => acyl carrier protein + 1,2-dihexadec-9-enoyl-sn-glycerol 3-phosphate  (cytosol)
   Genes: 0000000.0.peg.3581 [g45] and 0000000.0.peg.3838 [g46]

91. CDP-diacylglycerol synthetase (n-C16:1), EC 2.7.7.41
   CTP + H+ + 1,2-dihexadec-9-enoyl-sn-glycerol 3-phosphate => CDP-1,2-dihexadec-9-enoylglycerol + Diphosphate  (cytosol)
   Genes: 0000000.0.peg.2766 [g225] or 0000000.0.peg.3839 [g226]

92. Phosphatidylglycerol synthase (n-C16:1), EC 2.7.8.5
   CDP-1,2-dihexadec-9-enoylglycerol + Glycerol 3-phosphate => CMP + H+ + Phosphatidylglycerophosphate (dihexadec-9-enoyl, n-C16:1)  (cytosol)
   Genes: 0000000.0.peg.1231 [g620] or 0000000.0.peg.1888 [g621]

93. phosphatidylglycerol phosphate phosphatase (n-C16:1), EC 3.1.3.27
   H2O + Phosphatidylglycerophosphate (dihexadec-9-enoyl, n-C16:1) => Phosphatidylglycerol (dihexadec-9-enoyl, n-C16:1) + phosphate  (cytosol)
   Genes: 0000000.0.peg.1890 [g619]

94. Phosphatidylserine syntase (n-C16:1), EC 2.7.8.8
   CDP-1,2-dihexadec-9-enoylglycerol + L-serine => CMP + H+ + phosphatidylserine (dihexadec-9-enoyl, n-C16:1)  (cytosol)
   Genes: 0000000.0.peg.3963 [g659]

95. Phosphatidylserine decarboxylase (n-C16:1), EC 4.1.1.65
   H+ + phosphatidylserine (dihexadec-9-enoyl, n-C16:1) => CO2 + phosphatidylethanolamine (dihexadec-9enoyl, n-C16:1)  (cytosol)
   Genes: 0000000.0.peg.3962 [g656]

96. 1-octadecanoyl-sn-glycerol 3-phosphate O-acyltransferase (n-C18:0), EC 2.3.1.51
   1-octadecanoyl-sn-glycerol 3-phosphate + Octadecanoyl-ACP (n-C18:0ACP) => acyl carrier protein + 1,2-dioctadecanoyl-sn-glycerol 3-phosphate  (cytosol)
   Genes: 0000000.0.peg.3581 [g45] and 0000000.0.peg.3838 [g46]

97. 1-octadec-7-enoyl-sn-glycerol 3-phosphate O-acyltransferase (n-C18:1), EC 2.3.1.51
   1-octadec-11-enoyl-sn-glycerol 3-phosphate + cis-octadec-11-enoyl-[acyl-carrier protein] (n-C18:1) => acyl carrier protein + 1,2-dioctadec-11-enoyl-sn-glycerol 3-phosphate  (cytosol)
   Genes: 0000000.0.peg.3581 [g45] and 0000000.0.peg.3838 [g46]

98. CDP-diacylglycerol synthetase (n-C18:1), EC 2.7.7.41
   CTP + H+ + 1,2-dioctadec-11-enoyl-sn-glycerol 3-phosphate => CDP-1,2-dioctadec-11-enoylglycerol + Diphosphate  (cytosol)
   Genes: 0000000.0.peg.2766 [g225] or 0000000.0.peg.3839 [g226]

99. Phosphatidylglycerol synthase (n-C18:1), EC 2.7.8.5
   CDP-1,2-dioctadec-11-enoylglycerol + Glycerol 3-phosphate => CMP + H+ + Phosphatidylglycerophosphate (dioctadec-11-enoyl, n-C18:1)  (cytosol)
   Genes: 0000000.0.peg.1231 [g620] or 0000000.0.peg.1888 [g621]

100. phosphatidylglycerol phosphate phosphatase (n-C18:1), EC 3.1.3.27
   H2O + Phosphatidylglycerophosphate (dioctadec-11-enoyl, n-C18:1) => Phosphatidylglycerol (dioctadec-11-enoyl, n-C18:1) + phosphate  (cytosol)
   Genes: 0000000.0.peg.1890 [g619]

101. Phosphatidylserine syntase (n-C18:1), EC 2.7.8.8
   CDP-1,2-dioctadec-11-enoylglycerol + L-serine => CMP + H+ + phosphatidylserine (dioctadec-11-enoyl, n-C18:1)  (cytosol)
   Genes: 0000000.0.peg.3963 [g659]

102. Phosphatidylserine decarboxylase (n-C18:1), EC 4.1.1.65
   H+ + phosphatidylserine (dioctadec-11-enoyl, n-C18:1) => CO2 + phosphatidylethanolamine (dioctadec-11-enoyl, n-C18:1)  (cytosol)
   Genes: 0000000.0.peg.3962 [g656]

103. Glycerophosphodiester phosphodiesterase (Glycerophosphocholine), EC 3.1.4.46
   sn-Glycero-3-phosphocholine + H2O => Choline + Glycerol 3-phosphate + H+  (cytosol)
   Genes: 0000000.0.peg.124 [g376] or (0000000.0.peg.135 [g377] and 0000000.0.peg.3142 [g378] and 0000000.0.peg.3224 [g379] and 0000000.0.peg.938 [g380]) or (0000000.0.peg.1430 [g381] and 0000000.0.peg.3233 [g382] and 0000000.0.peg.3804 [g383] and 0000000.0.peg.3805 [g384]) or 0000000.0.peg.3373 [g385]

104. glycerol-3-phosphate dehydrogenase (NAD), EC 1.1.1.94
   Glycerol 3-phosphate + NAD+ <=> Dihydroxyacetone phosphate + H+ + NADH  (cytosol)
   Genes: 0000000.0.peg.1036 [g318]

105. Glycerophosphodiester phosphodiesterase (Glycerophosphoethanolamine), EC 3.1.4.46
   sn-Glycero-3-phosphoethanolamine + H2O => etha + Glycerol 3-phosphate + H+  (cytosol)
   Genes: 0000000.0.peg.124 [g376] or (0000000.0.peg.135 [g377] and 0000000.0.peg.3142 [g378] and 0000000.0.peg.3224 [g379] and 0000000.0.peg.938 [g380]) or (0000000.0.peg.1430 [g381] and 0000000.0.peg.3233 [g382] and 0000000.0.peg.3804 [g383] and 0000000.0.peg.3805 [g384]) or 0000000.0.peg.3373 [g385]

106. Glycerophosphodiester phosphodiesterase (Glycerophosphoglycerol), EC 3.1.4.46
   Glycerophosphoglycerol + H2O => Glycerol 3-phosphate + Glycerol + H+  (cytosol)
   Genes: 0000000.0.peg.124 [g376] or (0000000.0.peg.135 [g377] and 0000000.0.peg.3142 [g378] and 0000000.0.peg.3224 [g379] and 0000000.0.peg.938 [g380]) or (0000000.0.peg.1430 [g381] and 0000000.0.peg.3233 [g382] and 0000000.0.peg.3804 [g383] and 0000000.0.peg.3805 [g384]) or 0000000.0.peg.3373 [g385]

Genes: 0000000.0.peg.4040, 0000000.0.peg.3581, 0000000.0.peg.3838, 0000000.0.peg.1743, 0000000.0.peg.2251, 0000000.0.peg.2766, 0000000.0.peg.3839, 0000000.0.peg.1036, 0000000.0.peg.124, 0000000.0.peg.135, 0000000.0.peg.3142, 0000000.0.peg.3224, 0000000.0.peg.938, 0000000.0.peg.1430, 0000000.0.peg.3233, 0000000.0.peg.3804, 0000000.0.peg.3805, 0000000.0.peg.3373, 0000000.0.peg.1890, 0000000.0.peg.1231, 0000000.0.peg.1888, 0000000.0.peg.3962, 0000000.0.peg.3963